AGORA2 Escherichia coli MP021552 8: Tetrahydrobiopterin metabolism
Organism: Escherichia coli MP021552 8
3 reactions and 2 genes.

1. 6, 7-Dihydropteridine Reductase (DHPR), EC 1.5.1.34
   6,7-dihydrobiopterin + proton + Nicotinamide adenine dinucleotide - reduced → Nicotinamide adenine dinucleotide + 5,6,7,8-tetrahydrobiopterin  (cytosol)
   Genes: ECMP0215528_RS02990

2. GTP Cyclohydrolase I (GTPCI), EC 3.5.4.16
   GTP + Water → 7,8-dihydroneopterin 3-triphosphate(4-) + Formate + proton  (cytosol)
   Genes: 1116133.3.2484_1.peg

3. NADPH:6, 7-Dihydropteridine Oxidoreductase Ec:1.5.1.34 (r0398)
   6,7-dihydrobiopterin + proton + Nicotinamide adenine dinucleotide phosphate - reduced → Nicotinamide adenine dinucleotide phosphate + 5,6,7,8-tetrahydrobiopterin  (cytosol)
   Genes: ECMP0215528_RS02990